AGORA2 Streptococcus oralis SK10: Methionine and cysteine metabolism
Organism: Streptococcus oralis SK10
24 reactions and 23 genes.

1. Methyltransferase (5MTHCYST), EC 2.1.1.-
   5 Methyltetrahydropteroyltri L glutamate + S-Adenosyl-L-homocysteine + proton ⇌ S-Adenosyl-L-methionine + Tetrahydropteroyltri L glutamate  (cytosol)
   Genes: HMPREF1113_RS03315

2. S-adenosyl-L-methionine:S-adenosyl-L-methionine 3-amino-3-carboxypropyltransferase (AMTH3A3CPT)
   3 S-Adenosyl-L-methionine ⇌ 3 5-Methylthioadenosine + 4 proton + Nicotianamine  (cytosol)
   Genes: HMPREF1113_RS04905

3. Adenosylhomocysteinase (AHC), EC 3.3.1.1
   S-Adenosyl-L-homocysteine + Water ⇌ Adenosine + L-homocysteine  (cytosol)
   Genes: WP_000483064.1 or WP_001029650.1 or HMPREF1113_RS11125

4. O-Acetyl-L-homoserine acetate-lyase (AHSERL3), EC 2.5.1.49
   O-Acetyl-L-homoserine + Reduced thioredoxin + thiosulfate(2-) ⇌ Acetate + proton + L-homocysteine + Sulfite + Oxidized thioredoxin  (cytosol)
   Genes: HMPREF1113_RS10430

5. cysteine synthase (Thiosulfate) (CYSS3r), EC 2.5.1.47
   O-Acetyl-L-serine + Reduced thioredoxin + thiosulfate(2-) ⇌ Acetate + L-cysteine + proton + Sulfite + Oxidized thioredoxin  (cytosol)
   Genes: HMPREF1113_RS04905

6. Cysteine Desulfhydrase (CYSDS), EC 4.4.1.1
   L-cysteine + Water → Hydrogen sulfide + Ammonium + Pyruvate  (cytosol)
   Genes: HMPREF1113_RS06190

7. O-acetylhomoserine (thiol)-lyase (AHSERL2), EC 2.5.1.49
   O-Acetyl-L-homoserine + Hydrogen sulfide → Acetate + proton + L-homocysteine  (cytosol)
   Genes: HMPREF1113_RS10430

8. 5-MethyltetrahydrofolateL-homocysteine S-methyltransferase (METSr), EC 2.1.1.13
   5-Methyltetrahydrofolate + L-homocysteine ⇌ proton + L-methionine + 5,6,7,8-Tetrahydrofolate  (cytosol)

9. Methionine Adenosyltransferase (METAT), EC 2.5.1.6
   ATP + Water + L-methionine → S-Adenosyl-L-methionine + hydrogenphosphate + Diphosphate  (cytosol)
   Genes: HMPREF1113_RS09080

10. L-methionine-S-oxide reductase, reversible (METSOXR1r), EC 1.8.4.13, 1.8.4.14
   L-Methionine Sulfoxide + Reduced thioredoxin ⇌ Water + L-methionine + Oxidized thioredoxin  (cytosol)
   Genes: HMPREF1113_RS10795 or HMPREF1113_RS06255

11. 5 methyltetrahydropteroyltriglutamate homocysteine S methyltransferase (MTHPTGHM), EC 2.1.1.14
   5 Methyltetrahydropteroyltri L glutamate + L-homocysteine → L-methionine + Tetrahydropteroyltri L glutamate  (cytosol)
   Genes: HMPREF1113_RS03315

12. cysteine synthase (CYSS), EC 2.5.1.47
   O-Acetyl-L-serine + Hydrogen sulfide → Acetate + L-cysteine + proton  (cytosol)
   Genes: HMPREF1113_RS04905

13. O-Acetyl-L-homoserine succinate-lyase (adding cysteine) (METB1), EC 2.5.1.48
   O-Acetyl-L-homoserine + L-cysteine → Acetate + L-cystathionine + proton  (cytosol)
   Genes: WP_000031951.1 or HMPREF1113_RS06350

14. cystathionine b-lyase (CYSTL), EC 4.4.1.8
   L-cystathionine + Water → L-homocysteine + Ammonium + Pyruvate  (cytosol)
   Genes: HMPREF1113_RS06190

15. 3-sulfolactate bisulfite-lyase (SLBSL)
   3-Sulfolactate ⇌ proton + Pyruvate + Sulfite  (cytosol)
   Genes: WP_000157141.1 or HMPREF1113_RS08360

16. O-succinylhomoserine lyase reversible (SHSL1r), EC 4.2.99.9
   L-cysteine + O-Succinyl-L-homoserine ⇌ L-cystathionine + proton + Succinate  (cytosol)
   Genes: HMPREF1113_RS06350 or WP_000031951.1

17. O-succinylhomoserine lyase (H2S), irreversible (SHSL2), EC 4.2.99.9
   Hydrogen sulfide + O-Succinyl-L-homoserine → proton + L-homocysteine + Succinate  (cytosol)
   Genes: HMPREF1113_RS10430

18. S-adenosylhomocysteine nucleosidase reversible (AHCYSNS_r), EC 3.2.2.9
   S-Adenosyl-L-homocysteine + Water ⇌ Adenine + S-Ribosyl-L-homocysteine  (cytosol)
   Genes: HMPREF1113_RS07875 and HMPREF1113_RS07875

19. S-ribosylhomocysteine cleavage enzyme (RHCCE), EC 4.4.1.21
   S-Ribosyl-L-homocysteine → 4,5-dihydroxy-2,3-pentanedione + L-homocysteine  (cytosol)
   Genes: HMPREF1113_RS04675

20. homoserine O-succinyltransferase (HSST), EC 2.3.1.46
   L-homoserine + Succinyl-CoA → Coenzyme A + O-Succinyl-L-homoserine  (cytosol)
   Genes: WP_001122732.1 or HMPREF1113_RS03005

21. O-succinylhomoserine lyase (elimination) (SHSL4)
   Water + O-Succinyl-L-homoserine → 2-Oxobutanoate + proton + Ammonium + Succinate  (cytosol)
   Genes: HMPREF1113_RS06350 or WP_000031951.1

22. 3-Mercaptolactate:NAD+ Oxidoreductase (MCLOR), EC 1.1.1.27
   3-Mercaptolactate + Nicotinamide adenine dinucleotide ⇌ proton + 3-mercaptopyruvate + Nicotinamide adenine dinucleotide - reduced  (cytosol)
   Genes: HMPREF1113_RS10450 or WP_000204722.1

23. Serine acetyltransferase (EC 2.3.1.30) (SERATi)
   Acetyl-CoA + L-serine → O-Acetyl-L-serine + Coenzyme A  (cytosol)
   Genes: HMPREF1113_RS03300

24. L-Serine Ammonia-Lyase Ec:4.3.1.17 (r0060)
   L-serine → Ammonium + Pyruvate  (cytosol)
   Genes: HMPREF1113_RS05155 and HMPREF1113_RS05160

Genes: HMPREF1113_RS03315, WP_000483064.1, WP_001029650.1, HMPREF1113_RS11125, HMPREF1113_RS07875, HMPREF1113_RS10430, HMPREF1113_RS04905, HMPREF1113_RS06190, WP_001122732.1, HMPREF1113_RS03005, HMPREF1113_RS10450, WP_000204722.1, HMPREF1113_RS09080, WP_000031951.1, HMPREF1113_RS06350, HMPREF1113_RS10795, HMPREF1113_RS06255, HMPREF1113_RS04675, HMPREF1113_RS03300, WP_000157141.1, HMPREF1113_RS08360, HMPREF1113_RS05155, HMPREF1113_RS05160